AGORA2 Escherichia coli O157 H7 str 1044: Exchange/demand reaction
Organism: Escherichia coli O157 H7 str 1044
561 reactions and 109 genes.

1. Demand for ATP, Cytosolic (DM_atp_c_)
   ATP + Water -> ADP + proton + hydrogenphosphate  (cytosol)
   MetaNetX MNXR892

2. DNA replication (dreplication)
   -> DNA replication  (cytosol)
   Genes: unknown genes and ECOA_RS22030 and (ECOA_RS21875 or WP_000918827.1 or WP_001411704.1) and (ECOA_RS12755 or WP_001295576.1) and ECOA_RS13780 and (ECOA_RS02035 or WP_000059116.1) and (WP_001281251.1 or ECOA_RS14625) and ECOA_RS06125 and (WP_000072067.1 or ECOA_RS02020) and unknown gene and ECOA_RS23715 and ECOA_RS02030 and unknown gene and (WP_000290823.1 or ECOA_RS20695 or WP_000126692.1 or ECOA_RS28520 or ECOA_RS22565) and ECOA_RS08540 and unknown gene and ECOA_RS06675 and unknown gene and ECOA_RS07815 and unknown genes and ECOA_RS02670

3. Protein biosynthesis (pbiosynthesis)
   -> Protein biosynthesis  (cytosol)
   Genes: ECOA_RS10215 and unknown gene and ECOA_RS21880 and ECOA_RS22920 and ECOA_RS12010 and ECOA_RS08250 and ECOA_RS16555 and ECOA_RS21290 and ECOA_RS11975 and ECOA_RS21090 and ECOA_RS11985 and ECOA_RS11020 and ECOA_RS11940 and ECOA_RS11030 and (ECOA_RS05055 or ECOA_RS20345) and ECOA_RS07805 and ECOA_RS11950 and ECOA_RS19735 and unknown gene and ECOA_RS11945 and ECOA_RS0126560 and ECOA_RS11935 and ECOA_RS18275 and ECOA_RS19025 and ECOA_RS20000 and unknown gene and ECOA_RS22375 and ECOA_RS11965 and unknown gene and ECOA_RS21285 and unknown gene and ECOA_RS19995 and ECOA_RS01520 and ECOA_RS18450 and unknown gene and ECOA_RS01185 and ECOA_RS11980 and (WP_000004459.1 or ECOA_RS12050) and unknown genes and ECOA_RS12005 and ECOA_RS11025 and ECOA_RS11955 and ECOA_RS0126570 and ECOA_RS11015 and ECOA_RS00165 and ECOA_RS11930 and ECOA_RS01180 and ECOA_RS06145 and unknown gene and ECOA_RS21095 and unknown gene and ECOA_RS19990 and ECOA_RS11960 and ECOA_RS04135 and ECOA_RS22385 and ECOA_RS0126555 and ECOA_RS21390 and ECOA_RS06050 and ECOA_RS16160 and (ECOA_RS11995 or ECOA_RS13445) and ECOA_RS11400 and ECOA_RS12000 and ECOA_RS22380 and ECOA_RS02040 and (ECOA_RS13450 or ECOA_RS02675 or ECOA_RS17180) and ECOA_RS10255 and ECOA_RS22905 and unknown gene and ECOA_RS01515 and ECOA_RS0125475 and ECOA_RS12020 and ECOA_RS11970 and ECOA_RS0126565 and ECOA_RS02930 and ECOA_RS13830 and ECOA_RS11010

4. RNA transcription (rtranscription)
   -> RNA transcription  (cytosol)
   Genes: ECOA_RS14155 and ECOA_RS16280 and (WP_001031057.1 or ECOA_RS21370) and ECOA_RS22370 and ECOA_RS12015 and (WP_000437371.1 or ECOA_RS21870) and ECOA_RS21925 and unknown gene and (ECOA_RS02045 or WP_000239733.1) and ECOA_RS22915 and ECOA_RS22365 and unknown genes

Boundary reactions, cytosol, leaves the system: 4-Hydroxy-benzyl alcohol; 5-deoxyribose; 5-Methylthio-D-ribose; glycolaldehyde; Hydroquinone; Biotin; 5-Deoxyadenosine; glycine betaine; KDO(2)-lipid IV(A) with laurate.

Boundary reactions, cytosol, both ways: 4,5-dihydroxy-2,3-pentanedione; Produced biomass; 5,6-Dimethylbenzimidazole.

Boundary reactions, extracellular space, both ways: 1,5-Diaminopentane; 1-hydroxy S-ibuprofen; 1-hydroxy S-ibuprofen-glucuronide; 1-OH-midazolam-glucuronide; 1-OH-midazolam; meso-2,6-Diaminoheptanedioate; 2-Dehydro-3-deoxy-D-gluconate; 2-hydroxy-atorvastatin-acid / ortho-hydroxy-atorvastatin acid; 2-hydroxy-atorvastatin-acyl-glucuronide; 2-hydroxy-atorvastatin-lactone / ortho-hydroxy-atorvastatin lactone; 2-hydroxy-atorvastatin-lactone-glucuronide; 2-hydroxy-S-ibuprofen; 2-hydroxy S-ibuprofen-glucuronide; 2-Oxobutanoate; 2-Hydroxycarbamazepine; 2-Hydroxy Carbamazepine Glucuronide; 2-Hydroxymetronidazole; 2-Hydroxymetronidazole Glucuronide; 3-hydroxy S-ibuprofen; 3-hydroxy S-ibuprofen-glucuronide; 3-methoxy-acetaminophen; 3-Hydroxycarbamazepine; 3-Hydroxy Carbamazepine Glucuronide; 3-Hydroxydesloratadine; 3-Hydroxydesloratadine Glucuronide; 3-Hydroxy N-Desethylamiodarone (3-Hydroxy_MDEA) (M8); 3-Hydroxy N-Desethylamiodarone Glucuronide (3-Hydroxy_MDEA_Glc) (M15); 3-Hydroxymorphinan; 3-Hydroxymorphinan O-Glucuronide; 4-Aminobutanoate; 4-Aminobenzoate; 4-Dehydroxytempol; 4-Dehydroxytempol 1-O-Glucuronide; 4-OH-midazolam-glucuronide; 4-Hydroxydiclofenac; 4-Hydroxydiclofenac Glucuronide; 4-Hydroxybenzyl Ketoprofen; 4-Hydroxybenzyl Ketoprofen Glucuronide; 4-Hydroxy Levamisole (M1); 4-Hydroxy Levamisole Glucuronide; 4-Hydroxymethamphetamine; 4-Hydroxymethamphetamine Glucuronide; 4-Hydroxypropanolol; 4-Hydroxypropranolol Glucuronide; 4-Hydroxytriazolam; 4-Hydroxy Triazolam Glucuronide; 4-Hydroxyvoriconazole; 4-Hydroxyvoriconazole Glucuronide; 4-OH-midazolam; 5-Aminosalicylic Acid (Mesalamine); 5-Fluorouracil; 5-Methyltetrahydrofolate; 5-Hydroxy-Sulfapyridine; 5-Hydroxy-Sulfapyridine-O-Glucuronide; 5-hydroxy-fluvastatin; 5-hydroxy-fluvastatin-glucuronide; 6-beta-OH-gliclazide; 6-beta-OH-gliclazide-glucuronide; 6-hydroxy-fluvastatin; 6-hydroxy-fluvastatin-glucuronide; 7-Aminoclonazepam; 7-beta-OH-gliclazide; 7-beta-OH-gliclazide-glucuronide; 7-Dehydrochenodeoxycholate; 3alpha,12alpha-Dihydroxy-7-oxo-5beta-cholanate; 7-hydroxy-Efavirenz; 7-hydroxy-Efavirenz Glucuronide; 8,14-Dihydroxyefavirenz; 8,14-Dihydroxyefavirenz Glucuronide; 8-hydroxy-Efavirenz; 8-hydroxy-Efavirenz Glucuronide; chenodeoxycholate; L-cysteate(1-); N-Hydroxylated Phenacetin; N-Hydroxylated Phenacetin Glucuronide; R-6-Hydroxywarfarin; R-6-Hydroxywarfarin Glucuronate; R-7-Hydroxywarfarin; R-7-Hydroxy Warfarin Glucuronate; R-8-Hydroxywarfarin; R-8-Hydroxywarfarin Glucuronate; S-4-Hydroxywarfarin; S-4-Hydroxywarfarin Glucuronate; S-6-Hydroxywarfarin; S-6-Hydroxywarfarin Glucuronate; Acetate; N-Acetyl-5-Aminosalicylic Acid; Acetyl 4-Aminobenzoylglycine; Acetyl 4-Aminobenzoylglycine Glucuronide; Acetaldehyde; N-acetyl-D-glucosamine; N-Acetylisoniazid; acetaminophen/ paracetamol; Acetaminophen Glucuronide; Acetaminophen glucuronide; N-acetylneuraminate; Adenosine; Adenosylcobalamin; 2-Oxoglutarate; D-alanine; L-alanine; L-alanyl-L-aspartate; L-alanyl-L-glutamine; L-alanyl-L-glutamate; L-alanylglycine; L-alanyl-L-histidine; L-alanyl-L-leucine; L-alanyl-L-threonine; Allantoin; 4-Hydroxyalprazolam; 4-Hydroxyalprazolam Glucuronide; Alpha-Hydroxyalprazolam; Alpha-Hydroxyalprazolam Glucuronide; Desmethylalfentanil (AM14); Desmethylalfentanil Glucuronide (AM14 Glucuronide); AM1c (cyclosporine); AM1c-glucuronide (cyclosporine); N-(4-Hydroxyphenyl)Propanamide (AM5); N-(4-Hydroxyphenyl)Propanamide Glucuronide (AM5 Glucuronide); Desmethylnoralfentanil (AM6); Desmethylnoralfentanil Glucuronide (AM6 Glucuronide); Amiodarone; Carboxylamiodarone (M12); Carboxylamiodarone Glucuronide (M19); Amiodarone Glucuronide (M16); 4-Aminobenzoylglycine; 4-Aminobenzoylglycine Glucuronide; Oxidation Product Of M3 M6; Amantadine M6 Glucuronide; 7-Amino Nitrozepam; L-arabinose; Arbutin; L-arginine; L-asparagine; arsenite; arsenate; L-aspartate; atorvastatin-acid; atorvastatin-acyl-glucuronide / G2; atorvastatin-ether-glucuronide -G1; atorvastatin-lactone; atorvastatin-lactone-ether-glucuronide / G3; (Bis-(P-Hydroxyphenyl)-Pyridyl-2-Methane; Bis-(P-Hydroxy-Phenyl)-Pyridyl-2-Methane Glucuronide; BILR 355; BILR M10; BILR M12; BILR M14; BILR M15; BILR M16.

Boundary reactions, extracellular space, both ways: BILR M7; Bosentan; Bosentan Glucuronide; Biotin; butanesulfonate; benzoate; Benzoic Acid Glucuronide; Benzamide; calcium(2+); S-carboxy ibuprofen; S-carboxy ibuprofen glucuronide; Cob(I)alamin; Cob(II)alamin; Carbamazepine; Carbamazepine Glucuronide; Cadmium; CD6168; CD6168 Glucuronide; L-cysteinylglycine; Chloramphenicol; Chloramphenicol 3-Glucuronide; Choline; Cholate; Citrate; Chloride; Celecoxib; Carboxycelecoxib; Carboxycelecoxib Glucuronide; Celecoxib Glucuronide; Clopidogrel Carboxylic Acid; Clopidogrel Acyl-Beta-D-Glucuronide; Carbon dioxide; Co2+; L-Carnitine; cerivastatin-M1; cerivastatin-M23; cytosine; crotonobetaine; Cu2+; cerivastatin-M1-glucuronide; cerivastatin-M23-glucuronide; Cyanate; Cytidine; Clonazepam; Deaminated Amiodarone (M5); Deaminated Amiodarone Glucuronide (M14); 2-deoxyadenosine; Diclofenac; Diclofenac Acyl Glucuronide; Deoxycytidine; Di-N-Desethylamiodarone (DDEA); Di-N-Desethylamiodarone Glucuronide Conjugate (DDEA_Glc); Desmethylastemizole; Desmethylastemozole Glucuronide; Gemcitabine; 2,2-Difluorodeoxyuridine; glycochenodeoxycholate; Deoxyguanosine; 2,3-dihydroxicinnamic acid; 3-(2,3-Dihydroxyphenyl)propanoate; Digoxin; Digoxin 16-Glucuronide; Deoxyinosine; Deleobuvir; Deleobuvir Glucuronide; Dimethylamine; 5-O-Desmethyl Donepezil; 6-O-Desmethyldonepezil; Donepezil Metabolite M11; Donepezil Metabolite M12; Donepezil Metabolite M13; Donepezil Metabolite M14; Donepezil Metabolite M9; Etravarine Dihydroxylated (M4, M5, M6); Etravarine Dihydroxylated Glucuronide; Dihydroxyvoriconazole; Dihydroxyvoriconazole Glucuronide; 2-deoxy-D-ribose; Deoxyuridine; Dextrorphan; Dextrorphan O-Glucuronide; Efavirenz; Efavirenz Glucuronide; Eltrombopag; Eltrombopag Glucuronide (M2); Eltrombopag M3 (Glucuronide Conjugate); Eltrombopag M4 (Glucuronide Conjugate); Estradiol c; 17beta-estradiol 3-glucosiduronic acid; Estriol c; 16-Glucuronide-estriol; Estrone cytosol; estrone 3-glucosiduronic acid; Ethanolamine; ethanesulfonate; Ethanol; Ezetimibe; Ezetimibe Glucuronide; formaldehyde; 5-Fluorocytosine; Fe2+; Fe3+; Ferrichrome; Folate; Formate; D-Fructose; D-Fructuronate; L-Fucose 1-phosphate; Fumarate; fluvastatin; fluvstatin-glucuronide; des-isopropyl-dihydro-fluvastatin-tetranor; des-isopropyl-dihydro-fluvastatin-tetranor-glucuronide; D-Glucose 6-phosphate; D-Galactose; D-Galactarate; D-Galactonate; galactitol; D-Galacturonate; D-Glucosamine; gamma-butyrobetaine; glycocholate; glucuronide-conjugate of 3-methoxy-acetaminophen; D-glucose; D-gluconate; D-glucarate(2-); D-glucuronate; L-glutamine; Galantamine; Galantamine Glucuronide; L-glutamate; Glycine; Glycyl-L-asparagine; Glycyl-L-aspartate; glycine betaine; Glycerol; Glycerol 3-phosphate; Gly-Cys; Glycyl-L-glutamine; Glycyl-L-glutamate; Glycylleucine; Glycyl-L-methionine; Glycylphenylalanine; Glycylproline; Glycyl-L-tyrosine; Gemfibrozil; Gemfibrozil 1-O-Beta-Glucuronide; Gemfibrozil M1 (4-Ring Hydroxylated Metabolite); Gemfibrozil M2 (Benzyl Alcohol Metabolite); Gemfibrozil M3 (Benzoic Acid Metabolite).

Boundary reactions, extracellular space, both ways: M3 Glucuronide; M2 Glucuronide; M1 Glucuronide; Guanosine; glucuronide-thiomethyl-acetaminophen conjugate; proton; Hydrogen; Water; Hexadecanoate (n-C16:0); hexanesulfonate; Hg2+; L-histidine; Hesperetin; Hesperetin 3,7-Diglucuronide; Hesperetin 3-O-Glucuronide (Aglycone Of Hesperidin); Hesperetin 3-O-Sulfate; Hesperetin 3-O-Glucuronide 7-Sulfate; Hesperetin 7-O-Glucuronide (Aglycone Of Hesperidin); Hesperetin 7-O-Sulfate; Hesperetin 7-O-Glucuronide 3-Sulfate; Hypoxanthine; ibuprofen-S; ibuprofen acyl glucuronide; L-Idonate; L-isoleucine; Indomethacin; Indomethacin Glucuronide; indole-3-acetate; Indole; Inosine; Indinavir; Indanyl Glucuronide M1; Isethionic acid; Isoniazid; Isosorbide 5-Mononitrate; Isosorbide 5-Mononitrate 2-Beta-D-Glucuronide; potassium; Ketoprofen (2-(3-Benzoylphenyl)Propionic Acid); Ketoprofen Glucuronide; D-lactate; L-lactate; Lactulose; Lactose; L-leucine; Losartan-E3174/ losartan-M6; Losartan; Losartan-N1-glucuronide; Losartan-M4 (glucuronide derivative); Losartan-N2-glucuronide / Losartan-M7; L-lysine; L-malate; Maltose; Maltohexaose; maltotriose; D-Mannose; D-Mannose 6-phosphate; mannotriose (beta-1,4); Midazolam; Midazolam Glucuronide; Midazolam-Glucuronide; Melibiose; methanol; D-Methionine; L-methionine; L-methionyl-L-alanine; L-methionine-R-sulfoxide; L-Methionine Sulfoxide; magnesium; Misonidazole; Misonidazole Glucuronide; Mn2+; D-Mannitol; 3-(n-Morpholino)Propanesulfonic Acid; Menaquinone 7; Menaquinone 8; Morphine; Morphine 3-Glucuronide; Morphine 6-Glucuronide; methanesulfonate; Metronidazole; Metronidazole Beta-D-Glucuronide; Sodium; Nicotinate; Nicotinamide; Nitrosochloramphenicol; Ammonium; NMN; Nitrite; Nitrate; Nisoldipine (M5); Nisoldipine (M5) Glucuronide; Norverapamil; Norverapamil Glucuronide; Nitrazepam, Benzalin, Neozepam; O2; octadecanoate (n-C18:0); O-Desmethylepigalantamine; O-Desmethylepigalantamine Glucuronide; O-Desmethylgalantamine; O-Desmethylgalantamine Glucuronide; Etravarine Monohydroxylated (M1, M2, M3); Etravarine Monohydroxylated Glucuronide (M7); P-Hydroxyphenobarbital; Phenobarbital O-Glucuronide; Ornithine; oxalate(2-); phenylacetate; Lead; L-phenylalanine; Protoheme; p-hydroxyphenylpropionic acid; 3-(3-Hydroxyphenyl)Propionate Glucuronide; Phenacetin Glucuronide; hydrogenphosphate; (R)-Pantothenate; Propionate; Diphosphate; Phenylpropanoate; L-proline; Probenecid; Probenecid Acyl Beta-D-Glucuronide; Prontosil; Prontosil Glucuronide; Propranolol; Propranolol Glucuronide; Paroxetine Mi; Paroxetine Mii; Paroxetine Mii Glucuronide; Paroxetine Mi Glucuronide; Putrescine; pitavastatin; pitavastatin-glucuronide; pravastatin; pravastatin glucuronide; Pyridoxamine; Pyridoxal; Pyridoxine; R406; Lactam N-Glucuronide Of R406; R529; Glucuronide R529; R788 (Fostamatinib); Regorafenib; regorafenib-N-ß-glucuronide; Repaglinide; Repaglinide Acyl-Beta-D-Glucuronide; D-ribose; Riboflavin; SKF 104557 (N-Despropyl Ropinirole); SKF 104557 Carbamyl Glucuronide.

Boundary reactions, extracellular space, both ways: SKF 96990; SKF 96990 Glucuronide; Hydroxy Ropinirole; SKF 89124 Glucuronide; rosuvastatin; rosuvastatin-glucuronide; Salicin; Sb-611855 (Intermediate Of M3); Sb_Y (Intermediate Of M4); D-glucitol; SCH 488128; SCH 57871; SCH 57871 Glucuronide; D-serine; L-serine; Nw 1689 (N-Dealkylated Safinamide); Nw 1689 Acyl Glucuronide; Sulfathiazole; Sulfathiazole Glucuronide; Siroheme; simvastatin-acyl-glucuronide; 2-Sulfamoylacetylphenol; 2-Sulfamoylacetylphenol Glucuronide; simvastatin dihydroxy acid form; SN-38; SN38 glucuronide; sulfate; Spermidine; Sulfinpyrazone; Sulfinpyrazone Glucuronide; Sulfinpyrazone Sulfone; Sulfinpyrazone Sulfone Glucuronide; Sitagliptin; Sitagliptin M3 (Ether Glucuronide Conjugate Of A Hydroxylated Derivative); Sitagliptin M4 (N-Carbomyl Glucuronide Conjugate); Succinate; Sucrose; sulfoacetate; D-Tagaturonate; N-(2-Methyl-3-Chlorophenyl)-Anthranilic Acid; Taurine; taurocholate; taurochenodeoxycholate; Troglitazone; Troglitazone Glucuronide; 5,6,7,8-Tetrahydrofolate; Thiamin; L-threonine; thiomethyl-sulphoxide-conjugate-acetaminophen; Thymidine; Tolfenamic Acid; Tolfenamic Acid 1A; Tolfenamic Acid 1B; Tolfenamic Acid 1X; Tolfenamic Acid 2; Tolfenamic Acid 2A; Tolfenamic Acid 3; Tolfenamic Acid 4; N-(2-Hydroxymethyl-3-Chlorophenyl)-Anthranilic Acid; N-(2-Hydroxymethyl-3-Chloro-4-Hydroxyphenyl)-Anthranilic Acid; N-(2-Formyl-3-Chlorophenyl) Anthranilic Acid; N-(2-Methyl-3- Chloro-4-Hydroxyphenyl)-Anthranilic Acid; Tolfenamic Acid M4A; N-(2-Methyl-3-Chloro-5-Hydroxyphenyl)-Anthranilic Acid; Tolfenamic Acid M5A; Tolfenamic Acid M5B; N-(2-Carboxy-3-Chlorophenyl)-Anthranilic Acid; N-(2-Methyl-3-Chloro-4-Metoxyphenyl)-Anthranilic Acid; Telmisartan; Telmisartan Glucuronide; trimethylamine; thiomethyl-conjugate-acetaminophen; Trimethylamine N-oxide; Tolcapone; Tolcapone N-Acetyl Amino Metabolite; Tolcapone N-Acetyl Amino Glucuronide; Tolcapone Amine Derivative; Tolcapone Amine Glucuronide; Tolcapone 3-Beta-D-Glucuronide; Tempol 1-O-Glucuronide And 4-O-Glucoside; Tempol 4-O-Glucoside; Tempol 4-O-Glucuronide; Tempol Hydroxylamine; Trehalose; L-tryptophan; thiomethyl-sulphoxide-acetaminophen-glucuronide; thiosulfate(2-); tetradecanoate (n-C14:0); L-tyrosine; uracil; Uridine; L-valine; Xanthine; aldehydo-D-xylose; Zinc.

Genes: ECOA_RS22030, ECOA_RS21875, WP_000918827.1, WP_001411704.1, ECOA_RS12755, WP_001295576.1, ECOA_RS13780, ECOA_RS02035, WP_000059116.1, WP_001281251.1, ECOA_RS14625, ECOA_RS06125, WP_000072067.1, ECOA_RS02020, ECOA_RS23715, ECOA_RS02030, WP_000290823.1, ECOA_RS20695, WP_000126692.1, ECOA_RS28520, ECOA_RS22565, ECOA_RS08540, ECOA_RS06675, ECOA_RS07815, ECOA_RS02670, ECOA_RS10215, ECOA_RS21880, ECOA_RS22920, ECOA_RS12010, ECOA_RS08250, ECOA_RS16555, ECOA_RS21290, ECOA_RS11975, ECOA_RS21090, ECOA_RS11985, ECOA_RS11020, ECOA_RS11940, ECOA_RS11030, ECOA_RS05055, ECOA_RS20345, ECOA_RS07805, ECOA_RS11950, ECOA_RS19735, ECOA_RS11945, ECOA_RS0126560, ECOA_RS11935, ECOA_RS18275, ECOA_RS19025, ECOA_RS20000, ECOA_RS22375, ECOA_RS11965, ECOA_RS21285, ECOA_RS19995, ECOA_RS01520, ECOA_RS18450, ECOA_RS01185, ECOA_RS11980, WP_000004459.1, ECOA_RS12050, ECOA_RS12005, ECOA_RS11025, ECOA_RS11955, ECOA_RS0126570, ECOA_RS11015, ECOA_RS00165, ECOA_RS11930, ECOA_RS01180, ECOA_RS06145, ECOA_RS21095, ECOA_RS19990, ECOA_RS11960, ECOA_RS04135, ECOA_RS22385, ECOA_RS0126555, ECOA_RS21390, ECOA_RS06050, ECOA_RS16160, ECOA_RS11995, ECOA_RS13445, ECOA_RS11400, ECOA_RS12000, ECOA_RS22380, ECOA_RS02040, ECOA_RS13450, ECOA_RS02675, ECOA_RS17180, ECOA_RS10255, ECOA_RS22905, ECOA_RS01515, ECOA_RS0125475, ECOA_RS12020, ECOA_RS11970, ECOA_RS0126565, ECOA_RS02930, ECOA_RS13830, ECOA_RS11010, ECOA_RS14155, ECOA_RS16280, WP_001031057.1, ECOA_RS21370, ECOA_RS22370, ECOA_RS12015, WP_000437371.1, ECOA_RS21870, ECOA_RS21925, ECOA_RS02045, WP_000239733.1, ECOA_RS22915, ECOA_RS22365